A KEGG organism pathway
Organism: Anaplasma phagocytophilum HZ2 (Prokaryotes > Bacteria > Alphaproteobacteria > Anaplasma)
The steps and any description are KEGG's general ones. This genome's genes are matched to them by orthology.

Reactions
Ammonia => L-Glutamine. ATP + L-Glutamate + Ammonia <=> ADP + Orthophosphate + L-Glutamine (R00253, EC 6.3.1.2). Catalysed by glutamine synthetase: YYU_04870, glnA (YYU_05755).
L-Glutamate <=> Ammonia. L-Glutamate + NAD+ + H2O <=> 2-Oxoglutarate + Ammonia + NADH + H+ (R00243, EC 1.4.1.2). Catalysed by glutamate dehydrogenase: YYU_02670.

The pathway described above: Nitrogen metabolism - Anaplasma phagocytophilum HZ2
KEGG pathway apy00910
Class: Metabolism > Energy metabolism
